A KEGG organism pathway
Organism: Polaromonas sp. SP1 (Prokaryotes > Bacteria > Betaproteobacteria > Polaromonas)
Projected from a reference pathway through KEGG orthologs, so not all of it need apply to this organism.

Reaction sequence 1:
Step 1: L-Serine => O-Acetyl-L-serine. L-Serine + Acetyl-CoA <=> O-Acetyl-L-serine + CoA (R00586, EC 2.3.1.30). Catalysed by serine O-acetyltransferase: DT070_03460, cysE (DT070_13615), DT070_20585.
Step 2: O-Acetyl-L-serine + Hydrogen sulfide => L-Cysteine. O-Acetyl-L-serine + Hydrogen sulfide <=> L-Cysteine + Acetate (R00897, EC 2.5.1.47). Catalysed by cysteine synthase: DT070_13960.

Reaction sequence 2 (genes listed for only part of it):
Step 1: S,S-Dimethyl-beta-propiothetin => 3-(Methylthio)propanoate. Reaction R10333. No gene is listed for this step.
Step 2: 3-(Methylthio)propanoate => 3-(Methylthio)propanoyl-CoA. ATP + 3-(Methylthio)propanoate + CoA <=> AMP + Diphosphate + 3-(Methylthio)propanoyl-CoA (R10820, EC 6.2.1.44). Catalysed by 3-(methylthio)propionyl---CoA ligase: DT070_17070.
Step 3: 3-(Methylthio)propanoyl-CoA => 3-(Methylthio)acryloyl-CoA. 3-(Methylthio)propanoyl-CoA + Acceptor <=> 3-(Methylthio)acryloyl-CoA + Reduced acceptor (R11130, EC 1.3.99.41). Catalysed by 3-(methylsulfanyl)propanoyl-CoA dehydrogenase: DT070_03335, DT070_14350.
Step 4: 3-(Methylthio)acryloyl-CoA => Methanethiol + Acetaldehyde. Reaction R10936. No gene is listed for this step.

Further reactions:
  Sulfate <=> Adenylyl sulfate. ATP + Sulfate <=> Diphosphate + Adenylyl sulfate (R00529, EC 2.7.7.4). Catalysed by sulfate adenylyltransferase subunit 1: DT070_15860; sulfate adenylyltransferase subunit 2: DT070_15865.
  3'-Phosphoadenylyl sulfate => Sulfite. Thioredoxin + 3'-Phosphoadenylyl sulfate <=> Thioredoxin disulfide + Sulfite + Adenosine 3',5'-bisphosphate (R02021, EC 1.8.4.8). Catalysed by phosphoadenosine phosphosulfate reductase: DT070_15870.
  Sulfite <=> Hydrogen sulfide. Hydrogen sulfide + 3 NADP+ + 3 H2O <=> Sulfite + 3 NADPH + 3 H+ (R00858, EC 1.8.1.2). Catalysed by sulfite reductase (NADPH) hemoprotein beta-component: DT070_15880.
  Thiosulfate => Sulfate. Thiosulfate + 5 H2O + 8 Ferricytochrome c <=> 2 Sulfate + 8 Ferrocytochrome c + 10 H+ (R10151). Catalysed by L-cysteine S-thiosulfotransferase: soxA (DT070_18150), soxA (DT070_18435); L-cysteine S-thiosulfotransferase: soxX (DT070_18145), soxX (DT070_18420); S-sulfosulfanyl-L-cysteine sulfohydrolase: soxB (DT070_18140); sulfane dehydrogenase subunit SoxC: soxC (DT070_18170); sulfur-oxidizing protein SoxY: soxY (DT070_18160), DT070_18425; sulfur-oxidizing protein SoxZ: soxZ (DT070_18155), soxZ (DT070_18430); S-disulfanyl-L-cysteine oxidoreductase SoxD: DT070_18165.
  Hydrogen sulfide => Sulfur. Hydrogen sulfide + 2 Ferricytochrome c <=> Sulfur + 2 Ferrocytochrome c + 2 H+ (R09499, EC 1.8.2.3). Catalysed by sulfide dehydrogenase [flavocytochrome c] flavoprotein chain: DT070_08635; cytochrome subunit of sulfide dehydrogenase: DT070_08630.
  Sulfite => Sulfate. Sulfite + H2O + 2 Ferricytochrome c <=> Sulfate + 2 Ferrocytochrome c + 2 H+ (R00528, EC 1.8.2.1). Catalysed by sulfite dehydrogenase (cytochrome) subunit A: DT070_20695.
  O-Succinyl-L-homoserine + Hydrogen sulfide => Succinate + L-Homocysteine. O-Succinyl-L-homoserine + Hydrogen sulfide <=> L-Homocysteine + Succinate (R01288, EC 2.5.1.-). Catalysed by O-succinylhomoserine sulfhydrylase: DT070_00825.
  Thiosulfate => Sulfite. Thiosulfate + Cyanide ion <=> Sulfite + Thiocyanate (R01931, EC 2.8.1.1). Catalysed by thiosulfate/3-mercaptopyruvate sulfurtransferase: DT070_00390.
  L-Homoserine => O-Succinyl-L-homoserine. Succinyl-CoA + L-Homoserine <=> CoA + O-Succinyl-L-homoserine (R01777, EC 2.3.1.46). Catalysed by homoserine O-acetyltransferase/O-succinyltransferase: DT070_06925.
  Alkanesulfonate => Sulfite. Alkanesulfonate + Reduced FMN + Oxygen <=> Aldehyde + FMN + Sulfite + H2O (R07210, EC 1.14.14.5). Catalysed by FMN reductase: ssuE (DT070_15915); alkanesulfonate monooxygenase: ssuD (DT070_15930).
  Methanesulfonic acid => Sulfite. Methanesulfonic acid + Reduced FMN + Oxygen <=> FMN + Sulfite + H2O + Formaldehyde (R10206, EC 1.14.14.34, 1.14.14.5). Catalysed by FMN reductase: ssuE; alkanesulfonate monooxygenase: ssuD.

Other genes on the map:
  DT070_16150: sulfate ABC transporter substrate-binding protein [K02048]
  DT070_15910: sulfate ABC transporter substrate-binding protein [K23163]
  cysT (DT070_16155): sulfate ABC transporter permease subunit CysT [K02046]
  cysW (DT070_16160): sulfate ABC transporter permease subunit CysW [K02047]
  DT070_16165: sulfate ABC transporter ATP-binding protein [K02045; EC 7.3.2.3]
  DT070_06165: aliphatic sulfonate ABC transporter substrate-binding protein [K15553]
  DT070_15605: ABC transporter substrate-binding protein [K15553]
  DT070_15920: sulfonate ABC transporter substrate-binding protein [K15553]
  DT070_15925: aliphatic sulfonate ABC transporter substrate-binding protein [K15553]
  DT070_15615: ABC transporter permease [K15554]
  DT070_15935: aliphatic sulfonate ABC transporter permease SsuC [K15554]
  DT070_15610: ABC transporter ATP-binding protein [K15555; EC 7.6.2.14]
  DT070_15940: ATP-binding cassette domain-containing protein [K15555; EC 7.6.2.14]

The pathway described above: Sulfur metabolism - Polaromonas sp. SP1
KEGG pathway pos00920
Class: Metabolism > Energy metabolism

Sulfur is an essential element for life and the metabolism of organic sulfur compounds plays an important role in the global sulfur cycle. Sulfur occurs in various oxidation states ranging from +6 in sulfate to -2 in sulfide (H2S). Sulfate reduction can occur in both an energy consuming assimilatory pathway and an energy producing dissimilatory pathway. The assimilatory pathway, which is found in a wide range of organisms, produces reduced sulfur compounds for the biosynthesis of S-containing amino acids and does not lead to direct excretion of sulfide. In the dissimilatory pathway, which is restricted to obligatory anaerobic bacterial and archaeal lineages, sulfate (or sulfur) is the terminal electron acceptor of the respiratory chain producing large quantities of inorganic sulfide. Both pathways start from the activation of sulfate by reaction with ATP to form adenylyl sulfate (APS). In the assimilatory pathway APS is converted to 3'-phosphoadenylyl sulfate (PAPS) and then reduced to sulfite, and sulfite is further reduced to sulfide by the assimilatory sulfite reductase. In the dissimilatory pathway APS is directly reduced to sulfite, and sulfite is further reduced to sulfide by the dissimilatory sulfite reductase. The capacity for oxidation of sulfur is quite widespread among bacteria and archaea, comprising phototrophs and chemolithoautotrophs. The SOX (sulfur-oxidation) system is a well-known sulfur oxidation pathway and is found in both photosynthetic and non-photosynthetic sulfur-oxidizing bacteria. Green sulfur bacteria and purple sulfur bacteria carry out anoxygenic photosynthesis with reduced sulfur compounds such as sulfide and elemental sulfur, as well as thiosulfate (in some species with the SOX system), as the electron donor for photoautotrophic growth. In some chemolithoautotrophic sulfur oxidizers (such as Thiobacillus denitrificans), it has been suggested that dissimilatory sulfur reduction enzymes operate in the reverse direction, forming a sulfur oxidation pathway from sulfite to APS and then to sulfate.

Modules complete in this genome:
  Cysteine biosynthesis, serine => cysteine (M00021)
  Sulfur oxidation, SOX system, thiosulfate => sulfate (M00595)
  Sulfide oxidation, sulfide => sulfur (M00985)
